Beta oxidation of even-chain fatty acids (mitochondrial) in Homo sapiens
Subsystem of blankName (saracardoso/Metabolic_Models), a genome-scale metabolic model of Homo sapiens. It holds 59 reactions and 13 genes.

- docosanoyl-CoA + FAD -> (2E)-docosenoyl-CoA + FADH2 in the mitochondria. MAR03107 (EC 1.3.8.7, 1.3.8.8, 1.3.8.9, 1.3.99.-), encoded by ACADVL or ACADL or ACADM or ACAD9.
- (2E)-docosenoyl-CoA + H2O -> 3-hydroxydocosanoyl-CoA in the mitochondria. MAR03108 (EC 4.2.1.17), encoded by HADHA and EHHADH and ECHS1.
- 3-hydroxydocosanoyl-CoA + NAD+ -> 3-oxodocosanoyl-CoA + H+ + NADH in the mitochondria. MAR03109 (EC 1.1.1.35, 1.1.1.211), encoded by HSD17B10 and HADHA and HADH.
- 3-oxodocosanoyl-CoA + CoA -> acetyl-CoA + eicosanoyl-CoA in the mitochondria. MAR03110 (EC 2.3.1.16, 1.1.1.211), encoded by HADHA and HADHB and ACAA2.
- eicosanoyl-CoA + FAD -> (2E)-eicosenoyl-CoA + FADH2 in the mitochondria. MAR03111 (EC 1.3.8.7, 1.3.8.8, 1.3.8.9, 1.3.99.-), encoded by ACADVL or ACADL or ACADM or ACAD9.
- (2E)-eicosenoyl-CoA + H2O -> 3-hydroxyeicosanoyl-CoA in the mitochondria. MAR03112 (EC 4.2.1.17), encoded by HADHA and EHHADH and ECHS1.
- 3-hydroxyeicosanoyl-CoA + NAD+ -> 3-oxoeicosanoyl-CoA + H+ + NADH in the mitochondria. MAR03113 (EC 1.1.1.35, 1.1.1.211), encoded by HSD17B10 and HADHA and HADH.
- 3-oxoeicosanoyl-CoA + CoA -> acetyl-CoA + stearoyl-CoA in the mitochondria. MAR03114 (EC 2.3.1.16, 1.1.1.211), encoded by HADHA and HADHB and ACAA2.
- FAD + stearoyl-CoA -> (2E)-octadecenoyl-CoA + FADH2 in the mitochondria. MAR03115 (EC 1.3.8.7, 1.3.8.8, 1.3.8.9, 1.3.99.-), encoded by ACADVL or ACADL or ACADM or ACAD9. Closed in the default model.
- (2E)-octadecenoyl-CoA + H2O -> 3-hydroxyoctadecanoyl-CoA in the mitochondria. MAR03116 (EC 4.2.1.17), encoded by HADHA and EHHADH and ECHS1.
- 3-hydroxyoctadecanoyl-CoA + NAD+ -> 3-oxooctadecanoyl-CoA + H+ + NADH in the mitochondria. MAR03117 (EC 1.1.1.35, 1.1.1.211), encoded by HSD17B10 and HADHA and HADH.
- 3-oxooctadecanoyl-CoA + CoA -> acetyl-CoA + palmitoyl-CoA in the mitochondria. MAR03118 (EC 2.3.1.16, 1.1.1.211), encoded by HADHA and HADHB and ACAA2.
- FAD + palmitoyl-CoA -> (2E)-hexadecenoyl-CoA + FADH2 in the mitochondria. MAR03121 (EC 1.3.8.7, 1.3.8.8, 1.3.8.9, 1.3.99.-), encoded by ACADVL or ACADL or ACADM or ACAD9. PMID 13295225, 1540149. Closed in the default model.
- (2E)-hexadecenoyl-CoA + H2O -> (S)-3-hydroxyhexadecanoyl-CoA in the mitochondria. MAR03122 (EC 4.2.1.17), encoded by HADHA and EHHADH and ECHS1. PMID 8012501, 8188243, 1550553.
- (S)-3-hydroxyhexadecanoyl-CoA + NAD+ -> 3-oxopalmitoyl-CoA + H+ + NADH in the mitochondria. MAR03123 (EC 1.1.1.35, 1.1.1.211), encoded by HSD17B10 and HADHA and HADH. PMID 10231530, 10329704, 1550553, 1651711, 7150615, 8188243, 8687463, 9553139.
- 3-oxopalmitoyl-CoA + CoA -> acetyl-CoA + myristoyl-CoA in the mitochondria. MAR03125 (EC 2.3.1.16, 1.1.1.211), encoded by HADHA and HADHB and ACAA2. PMID 10706581, 1121274, 1679347, 3194209, 6378901, 8241273.
- FAD + myristoyl-CoA -> (2E)-tetradecenoyl-CoA + FADH2 in the mitochondria. MAR03128 (EC 1.3.8.7, 1.3.8.8, 1.3.8.9, 1.3.99.-), encoded by ACADVL or ACADL or ACADM or ACAD9. PMID 13295225, 1540149. Closed in the default model.
- (2E)-tetradecenoyl-CoA + H2O -> (S)-3-hydroxytetradecanoyl-CoA in the mitochondria. MAR03129 (EC 4.2.1.17), encoded by HADHA and EHHADH and ECHS1. PMID 8012501, 8188243, 1550553.
- (S)-3-hydroxytetradecanoyl-CoA + NAD+ -> 3-oxotetradecanoyl-CoA + H+ + NADH in the mitochondria. MAR03130 (EC 1.1.1.35, 1.1.1.211), encoded by HSD17B10 and HADHA and HADH. PMID 10231530, 10329704, 1550553, 1651711, 7150615, 8188243, 8687463, 9553139, 1550553.
- 3-oxotetradecanoyl-CoA + CoA -> acetyl-CoA + lauroyl-CoA in the mitochondria. MAR03132 (EC 2.3.1.16, 1.1.1.211), encoded by HADHA and HADHB and ACAA2. PMID 1121274, 1679347, 3194209, 6378901, 8241273, 1550553.
- FAD + lauroyl-CoA -> (2E)-dodecenoyl-CoA + FADH2 in the mitochondria. MAR03135 (EC 1.3.8.7, 1.3.8.8, 1.3.8.9, 1.3.99.-), encoded by ACADVL or ACADL or ACADM or ACAD9. PMID 13295225, 1540149. Closed in the default model.
- (2E)-dodecenoyl-CoA + H2O -> (S)-3-hydroxydodecanoyl-CoA in the mitochondria. MAR03136 (EC 4.2.1.17), encoded by HADHA and EHHADH and ECHS1. PMID 8012501, 8188243, 13295248.
- (S)-3-hydroxydodecanoyl-CoA + NAD+ -> 3-oxododecanoyl-CoA + H+ + NADH in the mitochondria. MAR03137 (EC 1.1.1.35, 1.1.1.211), encoded by HSD17B10 and HADHA and HADH. PMID 10231530, 10329704, 1550553, 1651711, 7150615, 8188243, 8687463, 9553139, 8687463.
- 3-oxododecanoyl-CoA + CoA -> acetyl-CoA + decanoyl-CoA in the mitochondria. MAR03139 (EC 2.3.1.16, 1.1.1.211), encoded by HADHA and HADHB and ACAA2. PMID 1121274, 1679347, 3194209, 6378901, 8241273, 1550553.
- decanoyl-CoA + FAD -> (2E)-decenoyl-CoA + FADH2 in the mitochondria. MAR03142 (EC 1.3.8.7, 1.3.99.-), encoded by ACADM or ACAD9. PMID 13295225, 3597357.
- (2E)-decenoyl-CoA + H2O -> (S)-hydroxydecanoyl-CoA in the mitochondria. MAR03143 (EC 4.2.1.17), encoded by HADHA and EHHADH and ECHS1. PMID 8012501, 8188243, 13295248.
- (S)-hydroxydecanoyl-CoA + NAD+ -> 3-oxodecanoyl-CoA + H+ + NADH in the mitochondria. MAR03144 (EC 1.1.1.35, 1.1.1.211), encoded by HSD17B10 and HADHA and HADH. PMID 10231530, 10329704, 1550553, 1651711, 7150615, 8188243, 8687463, 9553139, 8687463.
- 3-oxodecanoyl-CoA + CoA -> acetyl-CoA + octanoyl-CoA in the mitochondria. MAR03146 (EC 2.3.1.16, 1.1.1.211), encoded by HADHA and HADHB and ACAA2. PMID 1121274, 1679347, 3194209, 6378901, 8241273, 1550553.
- FAD + octanoyl-CoA -> (2E)-octenoyl-CoA + FADH2 in the mitochondria. MAR03149 (EC 1.3.8.7, 1.3.99.-), encoded by ACADM or ACAD9. PMID 13295225, 3597357.
- (2E)-octenoyl-CoA + H2O -> (S)-hydroxyoctanoyl-CoA in the mitochondria. MAR03150 (EC 4.2.1.17), encoded by HADHA and EHHADH and ECHS1. PMID 8012501, 8188243, 13295248.
- (S)-hydroxyoctanoyl-CoA + NAD+ -> 3-oxooctanoyl-CoA + H+ + NADH in the mitochondria. MAR03151 (EC 1.1.1.35, 1.1.1.211), encoded by HSD17B10 and HADHA and HADH. PMID 10231530, 10329704, 1550553, 1651711, 7150615, 8188243, 8687463, 9553139, 8687463.
- 3-oxooctanoyl-CoA + CoA -> acetyl-CoA + hexanoyl-CoA in the mitochondria. MAR03153 (EC 2.3.1.16, 1.1.1.211), encoded by HADHA and HADHB and ACAA2. PMID 1121274, 1679347, 3194209, 6378901, 8241273, 1550553.
- FAD + hexanoyl-CoA -> (2E)-hexenoyl-CoA + FADH2 in the mitochondria. MAR03156 (EC 1.3.8.5), encoded by ACADSB. PMID 13295225, 3597357.
- (2E)-hexenoyl-CoA + H2O -> (S)-hydroxyhexanoyl-CoA in the mitochondria. MAR03157 (EC 4.2.1.17), encoded by HADHA and EHHADH and ECHS1. PMID 8012501, 8188243, 13295248.
- (S)-hydroxyhexanoyl-CoA + NAD+ -> 3-oxohexanoyl-CoA + H+ + NADH in the mitochondria. MAR03158 (EC 1.1.1.35, 1.1.1.211), encoded by HSD17B10 and HADHA and HADH. PMID 10231530, 10329704, 1550553, 1651711, 7150615, 8188243, 8687463, 9553139, 8687463.
- 3-oxohexanoyl-CoA + CoA -> acetyl-CoA + butyryl-CoA in the mitochondria. MAR03160 (EC 2.3.1.16, 1.1.1.211), encoded by HADHA and HADHB and ACAA2. PMID 10806397, 1121274, 1679347, 1735445, 1979337, 2048733, 3194209, 6378901, 8241273, 1550553.
- (9E)-tetradecenoyl-CoA + 6 CoA + 5 FAD + 6 H2O + 6 NAD+ -> 7 acetyl-CoA + 5 FADH2 + 6 H+ + 6 NADH in the mitochondria. MAR03398 (EC 4.2.1.17, 1.1.1.35, 1.1.1.211, 1.3.8.7, 1.3.8.8, 1.3.8.9, 2.3.1.16), encoded by ACAA1 or HSD17B10 or ACADVL or HADHA or ACADL or ACADM or ECHS1 or HADHB or HADH or ACAA2 or ACAD9.
- (13Z)-octadecenoyl-CoA + 8 CoA + 7 FAD + 8 H2O + 8 NAD+ -> 9 acetyl-CoA + 7 FADH2 + 8 H+ + 8 NADH in the mitochondria. MAR03406 (EC 4.2.1.17, 1.1.1.35, 1.1.1.211, 1.3.8.7, 1.3.8.8, 1.3.8.9, 2.3.1.16), encoded by ACAA1 or HSD17B10 or ACADVL or HADHA or ACADL or ACADM or ECHS1 or HADHB or HADH or ACAA2 or ACAD9.
- (9E)-octadecenoyl-CoA + 8 CoA + 7 FAD + 8 H2O + 8 NAD+ -> 9 acetyl-CoA + 7 FADH2 + 8 H+ + 8 NADH in the mitochondria. MAR03407 (EC 4.2.1.17, 1.1.1.35, 1.1.1.211, 1.3.8.7, 1.3.8.8, 1.3.8.9, 2.3.1.16), encoded by ACAA1 or HSD17B10 or ACADVL or HADHA or ACADL or ACADM or ECHS1 or HADHB or HADH or ACAA2 or ACAD9.
- (7Z)-octadecenoyl-CoA + 8 CoA + 7 FAD + 8 H2O + 8 NAD+ -> 9 acetyl-CoA + 7 FADH2 + 8 H+ + 8 NADH in the mitochondria. MAR03408 (EC 4.2.1.17, 1.1.1.35, 1.1.1.211, 1.3.8.7, 1.3.8.8, 1.3.8.9, 2.3.1.16), encoded by ACAA1 or HSD17B10 or ACADVL or HADHA or ACADL or ACADM or ECHS1 or HADHB or HADH or ACAA2 or ACAD9.
- (6Z,9Z)-octadecadienoyl-CoA + 8 CoA + 6 FAD + 8 H2O + 8 NAD+ -> 9 acetyl-CoA + 6 FADH2 + 8 H+ + 8 NADH in the mitochondria. MAR03409 (EC 4.2.1.17, 1.1.1.35, 1.1.1.211, 1.3.8.7, 1.3.8.8, 1.3.8.9, 2.3.1.16), encoded by ACAA1 or HSD17B10 or ACADVL or HADHA or ACADL or ACADM or ECHS1 or HADHB or HADH or ACAA2 or ACAD9. Closed in the default model.
- 9-eicosenoyl-CoA + 9 CoA + 8 FAD + 9 H2O + 9 NAD+ -> 10 acetyl-CoA + 8 FADH2 + 9 H+ + 9 NADH in the mitochondria. MAR03411 (EC 4.2.1.17, 1.1.1.35, 1.1.1.211, 1.3.8.7, 1.3.8.8, 1.3.8.9, 2.3.1.16), encoded by ACAA1 or HSD17B10 or ACADVL or HADHA or ACADL or ACADM or ECHS1 or HADHB or HADH or ACAA2 or ACAD9.
- (8Z,11Z)-eicosadienoyl-CoA + 9 CoA + 7 FAD + 9 H2O + 9 NAD+ -> 10 acetyl-CoA + 7 FADH2 + 9 H+ + 9 NADH in the mitochondria. MAR03413 (EC 4.2.1.17, 1.1.1.35, 1.1.1.211, 1.3.8.7, 1.3.8.8, 1.3.8.9, 2.3.1.16), encoded by ACAA1 or HSD17B10 or ACADVL or HADHA or ACADL or ACADM or ECHS1 or HADHB or HADH or ACAA2 or ACAD9.
- (5Z,8Z,11Z)-eicosatrienoyl-CoA + 9 CoA + 6 FAD + 9 H2O + 9 NAD+ -> 10 acetyl-CoA + 6 FADH2 + 9 H+ + 9 NADH in the mitochondria. MAR03414 (EC 4.2.1.17, 1.1.1.35, 1.1.1.211, 1.3.8.7, 1.3.8.8, 1.3.8.9, 2.3.1.16), encoded by ACAA1 or HSD17B10 or ACADVL or HADHA or ACADL or ACADM or ECHS1 or HADHB or HADH or ACAA2 or ACAD9.
- (11Z)-docosenoyl-CoA + 10 CoA + 9 FAD + 10 H2O + 10 NAD+ -> 11 acetyl-CoA + 9 FADH2 + 10 H+ + 10 NADH in the mitochondria. MAR03416 (EC 4.2.1.17, 1.1.1.35, 1.1.1.211, 1.3.8.7, 1.3.8.8, 1.3.8.9, 2.3.1.16), encoded by ACAA1 or HSD17B10 or ACADVL or HADHA or ACADL or ACADM or ECHS1 or HADHB or HADH or ACAA2 or ACAD9.
- (7Z,10Z,13Z,16Z)-docosatetraenoyl-CoA + 10 CoA + 6 FAD + 10 H2O + 10 NAD+ -> 11 acetyl-CoA + 6 FADH2 + 10 H+ + 10 NADH in the mitochondria. MAR03421 (EC 4.2.1.17, 1.1.1.35, 1.1.1.211, 1.3.8.7, 1.3.8.8, 1.3.8.9, 2.3.1.16), encoded by ACAA1 or HSD17B10 or ACADVL or HADHA or ACADL or ACADM or ECHS1 or HADHB or HADH or ACAA2 or ACAD9. Closed in the default model.
- (4Z,7Z,10Z,13Z,16Z)-docosapentaenoyl-CoA + 10 CoA + 5 FAD + 10 H2O + 10 NAD+ -> 11 acetyl-CoA + 5 FADH2 + 10 H+ + 10 NADH in the mitochondria. MAR03422 (EC 4.2.1.17, 1.1.1.35, 1.1.1.211, 1.3.8.7, 1.3.8.8, 1.3.8.9, 2.3.1.16), encoded by ACAA1 or HSD17B10 or ACADVL or HADHA or ACADL or ACADM or ECHS1 or HADHB or HADH or ACAA2 or ACAD9. Closed in the default model.
- (11Z,14Z)-eicosadienoyl-CoA + 9 CoA + 7 FAD + 9 H2O + 9 NAD+ -> 10 acetyl-CoA + 7 FADH2 + 9 H+ + 9 NADH in the mitochondria. MAR03423 (EC 4.2.1.17, 1.1.1.35, 1.1.1.211, 1.3.8.7, 1.3.8.8, 1.3.8.9, 2.3.1.16), encoded by ACAA1 or HSD17B10 or ACADVL or HADHA or ACADL or ACADM or ECHS1 or HADHB or HADH or ACAA2 or ACAD9.
- (13Z,16Z)-docosadienoyl-CoA + 10 CoA + 8 FAD + 10 H2O + 10 NAD+ -> 11 acetyl-CoA + 8 FADH2 + 10 H+ + 10 NADH in the mitochondria. MAR03424 (EC 4.2.1.17, 1.1.1.35, 1.1.1.211, 1.3.8.7, 1.3.8.8, 1.3.8.9, 2.3.1.16), encoded by ACAA1 or HSD17B10 or ACADVL or HADHA or ACADL or ACADM or ECHS1 or HADHB or HADH or ACAA2 or ACAD9.
- 10,13,16-docosatrienoyl-CoA + 10 CoA + 7 FAD + 10 H2O + 10 NAD+ -> 11 acetyl-CoA + 7 FADH2 + 10 H+ + 10 NADH in the mitochondria. MAR03425 (EC 4.2.1.17, 1.1.1.35, 1.1.1.211, 1.3.8.7, 1.3.8.8, 1.3.8.9, 2.3.1.16), encoded by ACAA1 or HSD17B10 or ACADVL or HADHA or ACADL or ACADM or ECHS1 or HADHB or HADH or ACAA2 or ACAD9.
- 8 CoA + 5 FAD + 8 H2O + linolenoyl-CoA + 8 NAD+ -> 9 acetyl-CoA + 5 FADH2 + 8 H+ + 8 NADH in the mitochondria. MAR03426 (EC 4.2.1.17, 1.1.1.35, 1.1.1.211, 1.3.8.7, 1.3.8.8, 1.3.8.9, 2.3.1.16), encoded by ACAA1 or HSD17B10 or ACADVL or HADHA or ACADL or ACADM or ECHS1 or HADHB or HADH or ACAA2 or ACAD9. Closed in the default model.
- (6Z,9Z,12Z,15Z)-octadecatetraenoyl-CoA + 8 CoA + 4 FAD + 8 H2O + 8 NAD+ -> 9 acetyl-CoA + 4 FADH2 + 8 H+ + 8 NADH in the mitochondria. MAR09719 (EC 4.2.1.17, 1.1.1.35, 1.1.1.211, 1.3.8.7, 1.3.8.8, 1.3.8.9, 2.3.1.16), encoded by ACAA1 or HSD17B10 or ACADVL or HADHA or ACADL or ACADM or ECHS1 or HADHB or HADH or ACAA2 or ACAD9. Closed in the default model.
- (8Z,11Z,14Z,17Z)-eicosatetraenoyl-CoA + 9 CoA + 5 FAD + 9 H2O + 9 NAD+ -> 10 acetyl-CoA + 5 FADH2 + 9 H+ + 9 NADH in the mitochondria. MAR03427 (EC 4.2.1.17, 1.1.1.35, 1.1.1.211, 1.3.8.7, 1.3.8.8, 1.3.8.9, 2.3.1.16), encoded by ACAA1 or HSD17B10 or ACADVL or HADHA or ACADL or ACADM or ECHS1 or HADHB or HADH or ACAA2 or ACAD9. Closed in the default model.
- (5Z,8Z,11Z,14Z,17Z)-eicosapentaenoyl-CoA + 9 CoA + 4 FAD + 9 H2O + 9 NAD+ -> 10 acetyl-CoA + 4 FADH2 + 9 H+ + 9 NADH in the mitochondria. MAR03428 (EC 4.2.1.17, 1.1.1.35, 1.1.1.211, 1.3.8.7, 1.3.8.8, 1.3.8.9, 2.3.1.16), encoded by ACAA1 or HSD17B10 or ACADVL or HADHA or ACADL or ACADM or ECHS1 or HADHB or HADH or ACAA2 or ACAD9. Closed in the default model.
- (7Z,10Z,13Z,16Z,19Z)-docosapentaenoyl-CoA + 10 CoA + 5 FAD + 10 H2O + 10 NAD+ -> 11 acetyl-CoA + 5 FADH2 + 10 H+ + 10 NADH in the mitochondria. MAR03429 (EC 4.2.1.17, 1.1.1.35, 1.1.1.211, 1.3.8.7, 1.3.8.8, 1.3.8.9, 2.3.1.16), encoded by ACAA1 or HSD17B10 or ACADVL or HADHA or ACADL or ACADM or ECHS1 or HADHB or HADH or ACAA2 or ACAD9.
- (4Z,7Z,10Z,13Z,16Z,19Z)-docosahexaenoyl-CoA + 10 CoA + 4 FAD + 10 H2O + 10 NAD+ -> 11 acetyl-CoA + 4 FADH2 + 10 H+ + 10 NADH in the mitochondria. MAR03430 (EC 4.2.1.17, 1.1.1.35, 1.1.1.211, 1.3.8.7, 1.3.8.8, 1.3.8.9, 2.3.1.16), encoded by ACAA1 or HSD17B10 or ACADVL or HADHA or ACADL or ACADM or ECHS1 or HADHB or HADH or ACAA2 or ACAD9. Closed in the default model.
- (11Z,14Z,17Z)-eicosatrienoyl-CoA + 9 CoA + 6 FAD + 9 H2O + 9 NAD+ -> 10 acetyl-CoA + 6 FADH2 + 9 H+ + 9 NADH in the mitochondria. MAR03431 (EC 4.2.1.17, 1.1.1.35, 1.1.1.211, 1.3.8.7, 1.3.8.8, 1.3.8.9, 2.3.1.16), encoded by ACAA1 or HSD17B10 or ACADVL or HADHA or ACADL or ACADM or ECHS1 or HADHB or HADH or ACAA2 or ACAD9.
- 13,16,19-docosatrienoyl-CoA + 10 CoA + 7 FAD + 10 H2O + 10 NAD+ -> 11 acetyl-CoA + 7 FADH2 + 10 H+ + 10 NADH in the mitochondria. MAR03432 (EC 4.2.1.17, 1.1.1.35, 1.1.1.211, 1.3.8.7, 1.3.8.8, 1.3.8.9, 2.3.1.16), encoded by ACAA1 or HSD17B10 or ACADVL or HADHA or ACADL or ACADM or ECHS1 or HADHB or HADH or ACAA2 or ACAD9.
- 10,13,16,19-docosatetraenoyl-CoA + 10 CoA + 6 FAD + 10 H2O + 10 NAD+ -> 11 acetyl-CoA + 6 FADH2 + 10 H+ + 10 NADH in the mitochondria. MAR03433 (EC 4.2.1.17, 1.1.1.35, 1.1.1.211, 1.3.8.7, 1.3.8.8, 1.3.8.9, 2.3.1.16), encoded by ACAA1 or HSD17B10 or ACADVL or HADHA or ACADL or ACADM or ECHS1 or HADHB or HADH or ACAA2 or ACAD9.